Cardiolipin Biosynthesis CL(12:0/a-17:0/24:0/24:0) (SMP0192469)

Organism: Homo sapiens
Category: Metabolite Pathway / Metabolic

Summary:
Cardiolipin (CL) is an important component of the inner mitochondrial membrane where it constitutes about 20% of the total lipid composition. It is essential for the optimal function of numerous enzymes that are involved in mitochondrial energy metabolism (Wikipedia). Cardiolipin biosynthesis occurs mainly in the mitochondria, but there also exists an alternative synthesis route for CDP-diacylglycerol that takes place in the endoplasmic reticulum. This second route may supplement this pathway. All membrane-localized enzymes are coloured dark green in the image. First, dihydroxyacetone phosphate (or glycerone phosphate) from glycolysis is used by the cytosolic enzyme glycerol-3-phosphate dehydrogenase [NAD(+)] to synthesize sn-glycerol 3-phosphate. Second, the mitochondrial outer membrane enzyme glycerol-3-phosphate acyltransferase esterifies an acyl-group to the sn-1 position of sn-glycerol 3-phosphate to form 1-acyl-sn-glycerol 3-phosphate (lysophosphatidic acid or LPA). Third, the enzyme 1-acyl-sn-glycerol-3-phosphate acyltransferase converts LPA into phosphatidic acid (PA or 1,2-diacyl-sn-glycerol 3-phosphate) by esterifying an acyl-group to the sn-2 position of the glycerol backbone. PA is then transferred to the inner mitochondrial membrane to continue cardiolipin synthesis. Fourth, magnesium-dependent phosphatidate cytidylyltransferase catalyzes the conversion of PA into CDP-diacylglycerol. Fifth, CDP-diacylglycerol--glycerol-3-phosphate 3-phosphatidyltransferase synthesizes phosphatidylglycerophosphate (PGP). Sixth, phosphatidylglycerophosphatase and protein-tyrosine phosphatase dephosphorylates PGP to form phosphatidylglycerol (PG). Last, cardiolipin synthase catalyzes the synthesis of cardiolipin by transferring a phosphatidyl group from a second CDP-diacylglycerol to PG. It requires a divalent metal cation cofactor.

Proteins:
Glycerol-3-phosphate dehydrogenase [NAD(+)], cytoplasmic (GPD1, P21695); 1-Acyl-sn-glycerol-3-phosphate acyltransferase epsilon (AGPAT5, Q9NUQ2); Phosphatidate cytidylyltransferase 2 (CDS2, O95674); CDP-diacylglycerol--glycerol-3-phosphate 3-phosphatidyltransferase, mitochondrial (PGS1, Q32NB8); Phosphatidylglycerophosphatase and protein-tyrosine phosphatase 1 (PTPMT1, Q8WUK0); Cardiolipin synthase (CRLS1, Q9UJA2); Glycerol-3-phosphate acyltransferase

Genes in the diagram:
GPAM

Metabolites:
Anteisoheptadecanoyl-CoA; CDP-DG(24:0/24:0); Coenzyme A; Cytidine monophosphate; Cytidine triphosphate; Dihydroxyacetone phosphate; Glycerol 3-phosphate; Hydrogen Ion; Lauroyl-CoA; LysoPA(12:0/0:0); NAD; NADH; PG(16:0/16:0); Phosphate; Pyrophosphate; Water

Reactions among these elements:
1. Dihydroxyacetone phosphate + NADH => Glycerol 3-phosphate + NAD; enzyme: Glycerol-3-phosphate dehydrogenase [NAD(+)], cytoplasmic (GPD1)
2. Lauroyl-CoA + Glycerol 3-phosphate => Coenzyme A + LysoPA(12:0/0:0); enzyme: Glycerol-3-phosphate acyltransferase (GPAM), glycerol-3-phosphate acyltransferase

References:
PMID 16678169, PMID 21173190, PMID 22409430, PMID 16460752, PMID 24549054, PMID 7772607, PMID 14702039, PMID 17974005